A KEGG organism pathway
Organism: Staphylococcus aureus subsp. aureus M013 (CA-MRSA) (Prokaryotes > Bacteria > Bacilli > Staphylococcus)
Genes are placed on KEGG's reference pathway by orthology. The organism may not use every step.
Only part of this genome's gene assignments is listed here.

Reaction sequence 1
1) Acetyl-[acyl-carrier protein] + Malonyl-[acyl-carrier protein] => Acetoacetyl-[acp]. Acetyl-[acyl-carrier protein] + Malonyl-[acyl-carrier protein] <=> Acetoacetyl-[acp] + CO2 + Acyl-carrier protein (R04355, EC 2.3.1.179). Catalysed by 3-oxoacyl-[acyl-carrier-protein] synthase II: fabF (M013TW_0906).
2) Acetoacetyl-[acp] => (3R)-3-Hydroxybutanoyl-[acyl-carrier protein]. (3R)-3-Hydroxybutanoyl-[acyl-carrier protein] + NADP+ <=> Acetoacetyl-[acp] + NADPH + H+ (R04533, EC 1.1.1.100). Catalysed by 3-oxoacyl-[acyl-carrier protein] reductase: fabG (M013TW_1169), M013TW_1222.
3) (3R)-3-Hydroxybutanoyl-[acyl-carrier protein] => But-2-enoyl-[acyl-carrier protein]. (3R)-3-Hydroxybutanoyl-[acyl-carrier protein] <=> But-2-enoyl-[acyl-carrier protein] + H2O (R04428, EC 4.2.1.59). Catalysed by 3-hydroxyacyl-[acyl-carrier-protein] dehydratase: fabZ (M013TW_2058).
4) But-2-enoyl-[acyl-carrier protein] => Butyryl-[acp]. Butyryl-[acp] + NAD+ <=> But-2-enoyl-[acyl-carrier protein] + NADH + H+ (R04429, EC 1.3.1.9). Catalysed by enoyl-[acyl-carrier protein] reductase I: fabI (M013TW_0933). Alternatively: Butyryl-[acp] + NADP+ <=> But-2-enoyl-[acyl-carrier protein] + NADPH + H+ (R04430, EC 1.3.1.10). Catalysed by enoyl-[acyl-carrier protein] reductase I: fabI.
5) Butyryl-[acp] + Malonyl-[acyl-carrier protein] => 3-Oxohexanoyl-[acp]. Butyryl-[acp] + Malonyl-[acyl-carrier protein] <=> 3-Oxohexanoyl-[acp] + CO2 + Acyl-carrier protein (R04952, EC 2.3.1.179). Catalysed by 3-oxoacyl-[acyl-carrier-protein] synthase II: fabF.
6) 3-Oxohexanoyl-[acp] => (3R)-3-Hydroxyhexanoyl-[acyl-carrier protein]. (3R)-3-Hydroxyhexanoyl-[acyl-carrier protein] + NADP+ <=> 3-Oxohexanoyl-[acp] + NADPH + H+ (R04953, EC 1.1.1.100). Catalysed by 3-oxoacyl-[acyl-carrier protein] reductase: fabG, M013TW_1222.
7) (3R)-3-Hydroxyhexanoyl-[acyl-carrier protein] => trans-Hex-2-enoyl-[acp]. (3R)-3-Hydroxyhexanoyl-[acyl-carrier protein] <=> trans-Hex-2-enoyl-[acp] + H2O (R04954, EC 4.2.1.59). Catalysed by 3-hydroxyacyl-[acyl-carrier-protein] dehydratase: fabZ.
8) trans-Hex-2-enoyl-[acp] => Hexanoyl-[acp]. Hexanoyl-[acp] + NAD+ <=> trans-Hex-2-enoyl-[acp] + NADH + H+ (R04955, EC 1.3.1.9). Catalysed by enoyl-[acyl-carrier protein] reductase I: fabI. Alternatively: Hexanoyl-[acp] + NADP+ <=> trans-Hex-2-enoyl-[acp] + NADPH + H+ (R04956, EC 1.3.1.10). Catalysed by enoyl-[acyl-carrier protein] reductase I: fabI.
9) Hexanoyl-[acp] + Malonyl-[acyl-carrier protein] => 3-Oxooctanoyl-[acp]. Hexanoyl-[acp] + Malonyl-[acyl-carrier protein] <=> 3-Oxooctanoyl-[acp] + CO2 + Acyl-carrier protein (R04957, EC 2.3.1.179). Catalysed by 3-oxoacyl-[acyl-carrier-protein] synthase II: fabF.
10) 3-Oxooctanoyl-[acp] => (3R)-3-Hydroxyoctanoyl-[acyl-carrier protein]. (3R)-3-Hydroxyoctanoyl-[acyl-carrier protein] + NADP+ <=> 3-Oxooctanoyl-[acp] + NADPH + H+ (R04536, EC 1.1.1.100). Catalysed by 3-oxoacyl-[acyl-carrier protein] reductase: fabG, M013TW_1222.
11) (3R)-3-Hydroxyoctanoyl-[acyl-carrier protein] => trans-Oct-2-enoyl-[acp]. (3R)-3-Hydroxyoctanoyl-[acyl-carrier protein] <=> trans-Oct-2-enoyl-[acp] + H2O (R04537, EC 4.2.1.59). Catalysed by 3-hydroxyacyl-[acyl-carrier-protein] dehydratase: fabZ.
12) trans-Oct-2-enoyl-[acp] => Octanoyl-[acp]. Octanoyl-[acp] + NAD+ <=> trans-Oct-2-enoyl-[acp] + NADH + H+ (R04958, EC 1.3.1.9). Catalysed by enoyl-[acyl-carrier protein] reductase I: fabI. Alternatively: Octanoyl-[acp] + NADP+ <=> trans-Oct-2-enoyl-[acp] + NADPH + H+ (R04959, EC 1.3.1.10). Catalysed by enoyl-[acyl-carrier protein] reductase I: fabI.
13) Octanoyl-[acp] + Malonyl-[acyl-carrier protein] => 3-Oxodecanoyl-[acp]. Octanoyl-[acp] + Malonyl-[acyl-carrier protein] <=> 3-Oxodecanoyl-[acp] + CO2 + Acyl-carrier protein (R04960, EC 2.3.1.179). Catalysed by 3-oxoacyl-[acyl-carrier-protein] synthase II: fabF.
14) 3-Oxodecanoyl-[acp] => (3R)-3-Hydroxydecanoyl-[acyl-carrier protein]. (3R)-3-Hydroxydecanoyl-[acyl-carrier protein] + NADP+ <=> 3-Oxodecanoyl-[acp] + NADPH (R04534, EC 1.1.1.100). Catalysed by 3-oxoacyl-[acyl-carrier protein] reductase: fabG, M013TW_1222.
15) (3R)-3-Hydroxydecanoyl-[acyl-carrier protein] => trans-Dec-2-enoyl-[acp]. (3R)-3-Hydroxydecanoyl-[acyl-carrier protein] <=> trans-Dec-2-enoyl-[acp] + H2O (R04535, EC 4.2.1.59). Catalysed by 3-hydroxyacyl-[acyl-carrier-protein] dehydratase: fabZ.
16) trans-Dec-2-enoyl-[acp] => Decanoyl-[acp]. Decanoyl-[acp] + NAD+ <=> trans-Dec-2-enoyl-[acp] + NADH + H+ (R04961, EC 1.3.1.9). Catalysed by enoyl-[acyl-carrier protein] reductase I: fabI. Alternatively: Decanoyl-[acp] + NADP+ <=> trans-Dec-2-enoyl-[acp] + NADPH + H+ (R04962, EC 1.3.1.10). Catalysed by enoyl-[acyl-carrier protein] reductase I: fabI.
17) Decanoyl-[acp] + Malonyl-[acyl-carrier protein] => 3-Oxododecanoyl-[acp]. Decanoyl-[acp] + Malonyl-[acyl-carrier protein] <=> 3-Oxododecanoyl-[acp] + CO2 + Acyl-carrier protein (R04963, EC 2.3.1.179). Catalysed by 3-oxoacyl-[acyl-carrier-protein] synthase II: fabF.
18) 3-Oxododecanoyl-[acp] => (3R)-3-Hydroxydodecanoyl-[acyl-carrier protein]. (3R)-3-Hydroxydodecanoyl-[acyl-carrier protein] + NADP+ <=> 3-Oxododecanoyl-[acp] + NADPH + H+ (R04964, EC 1.1.1.100). Catalysed by 3-oxoacyl-[acyl-carrier protein] reductase: fabG, M013TW_1222.
19) (3R)-3-Hydroxydodecanoyl-[acyl-carrier protein] => trans-Dodec-2-enoyl-[acp]. (3R)-3-Hydroxydodecanoyl-[acyl-carrier protein] <=> trans-Dodec-2-enoyl-[acp] + H2O (R04965, EC 4.2.1.59). Catalysed by 3-hydroxyacyl-[acyl-carrier-protein] dehydratase: fabZ.
20) trans-Dodec-2-enoyl-[acp] => Dodecanoyl-[acyl-carrier protein]. Dodecanoyl-[acyl-carrier protein] + NAD+ <=> trans-Dodec-2-enoyl-[acp] + NADH + H+ (R04724, EC 1.3.1.9). Catalysed by enoyl-[acyl-carrier protein] reductase I: fabI. Alternatively: Dodecanoyl-[acyl-carrier protein] + NADP+ <=> trans-Dodec-2-enoyl-[acp] + NADPH + H+ (R04725, EC 1.3.1.10). Catalysed by enoyl-[acyl-carrier protein] reductase I: fabI.
21) Dodecanoyl-[acyl-carrier protein] + Malonyl-[acyl-carrier protein] => 3-Oxotetradecanoyl-[acp]. Dodecanoyl-[acyl-carrier protein] + Malonyl-[acyl-carrier protein] <=> 3-Oxotetradecanoyl-[acp] + CO2 + Acyl-carrier protein (R04726, EC 2.3.1.179). Catalysed by 3-oxoacyl-[acyl-carrier-protein] synthase II: fabF.
22) 3-Oxotetradecanoyl-[acp] => (3R)-3-Hydroxytetradecanoyl-[acyl-carrier protein]. (3R)-3-Hydroxytetradecanoyl-[acyl-carrier protein] + NADP+ <=> 3-Oxotetradecanoyl-[acp] + NADPH + H+ (R04566, EC 1.1.1.100). Catalysed by 3-oxoacyl-[acyl-carrier protein] reductase: fabG, M013TW_1222.
23) (3R)-3-Hydroxytetradecanoyl-[acyl-carrier protein] => trans-Tetradec-2-enoyl-[acp]. (3R)-3-Hydroxytetradecanoyl-[acyl-carrier protein] <=> trans-Tetradec-2-enoyl-[acp] + H2O (R04568, EC 4.2.1.59). Catalysed by 3-hydroxyacyl-[acyl-carrier-protein] dehydratase: fabZ.
24) trans-Tetradec-2-enoyl-[acp] => Tetradecanoyl-[acp]. Tetradecanoyl-[acp] + NAD+ <=> trans-Tetradec-2-enoyl-[acp] + NADH + H+ (R04966, EC 1.3.1.9). Catalysed by enoyl-[acyl-carrier protein] reductase I: fabI. Alternatively: Tetradecanoyl-[acp] + NADP+ <=> trans-Tetradec-2-enoyl-[acp] + NADPH + H+ (R04967, EC 1.3.1.10). Catalysed by enoyl-[acyl-carrier protein] reductase I: fabI.
25) Tetradecanoyl-[acp] + Malonyl-[acyl-carrier protein] => 3-Oxohexadecanoyl-[acp]. Tetradecanoyl-[acp] + Malonyl-[acyl-carrier protein] <=> 3-Oxohexadecanoyl-[acp] + CO2 + Acyl-carrier protein (R04968, EC 2.3.1.179). Catalysed by 3-oxoacyl-[acyl-carrier-protein] synthase II: fabF.
26) 3-Oxohexadecanoyl-[acp] => (3R)-3-Hydroxypalmitoyl-[acyl-carrier protein]. (3R)-3-Hydroxypalmitoyl-[acyl-carrier protein] + NADP+ <=> 3-Oxohexadecanoyl-[acp] + NADPH + H+ (R04543, EC 1.1.1.100). Catalysed by 3-oxoacyl-[acyl-carrier protein] reductase: fabG, M013TW_1222.
27) (3R)-3-Hydroxypalmitoyl-[acyl-carrier protein] => trans-Hexadec-2-enoyl-[acp]. (3R)-3-Hydroxypalmitoyl-[acyl-carrier protein] <=> trans-Hexadec-2-enoyl-[acp] + H2O (R04544, EC 4.2.1.59). Catalysed by 3-hydroxyacyl-[acyl-carrier-protein] dehydratase: fabZ.
28) trans-Hexadec-2-enoyl-[acp] => Hexadecanoyl-[acp]. Hexadecanoyl-[acp] + NAD+ <=> trans-Hexadec-2-enoyl-[acp] + NADH + H+ (R04969, EC 1.3.1.9). Catalysed by enoyl-[acyl-carrier protein] reductase I: fabI. Alternatively: Hexadecanoyl-[acp] + NADP+ <=> trans-Hexadec-2-enoyl-[acp] + NADPH + H+ (R04970, EC 1.3.1.10). Catalysed by enoyl-[acyl-carrier protein] reductase I: fabI.

Reaction sequence 2 (genes listed for only part of it)
1) Acetyl-CoA => Malonyl-CoA. ATP + Acetyl-CoA + HCO3- <=> ADP + Orthophosphate + Malonyl-CoA (R00742, EC 6.4.1.2). Catalysed by acetyl-CoA carboxylase, biotin carboxylase subunit: M013TW_03440, accC (M013TW_1542); acetyl-CoA carboxylase carboxyl transferase subunit alpha: M013TW_1712; acetyl-CoA carboxylase carboxyl transferase subunit beta: M013TW_1713; acetyl-CoA carboxylase biotin carboxyl carrier protein: accB (M013TW_1543), M013TW_1626.
2) Malonyl-CoA => Malonyl-[acyl-carrier protein]. Malonyl-CoA + Acyl-carrier protein <=> CoA + Malonyl-[acyl-carrier protein] (R01626, EC 2.3.1.39). Catalysed by [acyl-carrier-protein] S-malonyltransferase: fabD (M013TW_1168).
3) From the substrate of step 1: Acetyl-CoA => Acetyl-[acyl-carrier protein]. Reaction R01624.
4) Acetyl-[acyl-carrier protein] + Malonyl-[acyl-carrier protein] => Acetoacetyl-[acp]. Reaction R04355 (fabF), as in step 1 of reaction sequence 1.
* Alternative to steps 3-4: Acetyl-CoA + Malonyl-[acyl-carrier protein] => Acetoacetyl-[acp]. Acetyl-CoA + Malonyl-[acyl-carrier protein] <=> Acetoacetyl-[acp] + CoA + CO2 (R10707, EC 2.3.1.180). Catalysed by 3-oxoacyl-[acyl-carrier-protein] synthase III: M013TW_0905.

Further reactions
* 3-Oxopalmitoyl-CoA <=> Tetradecanoyl-CoA + Acetyl-CoA. Tetradecanoyl-CoA + Acetyl-CoA <=> CoA + 3-Oxopalmitoyl-CoA (R03991, EC 2.3.1.16). Catalysed by acetyl-CoA acyltransferase: M013TW_0210.
* 3-Oxotetradecanoyl-CoA <=> Lauroyl-CoA + Acetyl-CoA. Lauroyl-CoA + Acetyl-CoA <=> CoA + 3-Oxotetradecanoyl-CoA (R03858, EC 2.3.1.16). Catalysed by acetyl-CoA acyltransferase: M013TW_0210.
* 3-Oxododecanoyl-CoA <=> Decanoyl-CoA + Acetyl-CoA. Decanoyl-CoA + Acetyl-CoA <=> CoA + 3-Oxododecanoyl-CoA (R04742, EC 2.3.1.16). Catalysed by acetyl-CoA acyltransferase: M013TW_0210.
* 3-Oxodecanoyl-CoA <=> Octanoyl-CoA + Acetyl-CoA. Octanoyl-CoA + Acetyl-CoA <=> CoA + 3-Oxodecanoyl-CoA (R03778, EC 2.3.1.16). Catalysed by acetyl-CoA acyltransferase: M013TW_0210.
* 3-Oxooctanoyl-CoA <=> Hexanoyl-CoA + Acetyl-CoA. Hexanoyl-CoA + Acetyl-CoA <=> CoA + 3-Oxooctanoyl-CoA (R04747, EC 2.3.1.16). Catalysed by acetyl-CoA acyltransferase: M013TW_0210.
* 3-Oxohexanoyl-CoA <=> Butanoyl-CoA + Acetyl-CoA. Acetyl-CoA + Butanoyl-CoA <=> CoA + 3-Oxohexanoyl-CoA (R01177, EC 2.3.1.16, 2.3.1.9). Catalysed by acetyl-CoA C-acetyltransferase: M013TW_0333, M013TW_0563; acetyl-CoA acyltransferase: M013TW_0210.
* Acetoacetyl-CoA <=> Acetyl-CoA. 2 Acetyl-CoA <=> CoA + Acetoacetyl-CoA (R00238, EC 2.3.1.16, 2.3.1.9). Catalysed by acetyl-CoA C-acetyltransferase: M013TW_0333, M013TW_0563; acetyl-CoA acyltransferase: M013TW_0210.
* Hexadecanoic acid => Palmitoyl-CoA. ATP + Hexadecanoic acid + CoA <=> AMP + Palmitoyl-CoA + Diphosphate (R01280, EC 6.2.1.3). Catalysed by long-chain-fatty-acid---CoA ligase: M013TW_0213, M013TW_0562.
* Hexadecanoyl-[acp] => 3-Oxostearoyl-[acp]. Hexadecanoyl-[acp] + Malonyl-[acyl-carrier protein] <=> 3-Oxostearoyl-[acp] + Acyl-carrier protein + CO2 (R07762, EC 2.3.1.179). Catalysed by 3-oxoacyl-[acyl-carrier-protein] synthase II: fabF.
* 3-Oxostearoyl-[acp] => (3R)-3-Hydroxyoctadecanoyl-[acyl-carrier protein]. 3-Oxostearoyl-[acp] + NADPH + H+ <=> (3R)-3-Hydroxyoctadecanoyl-[acyl-carrier protein] + NADP+ (R07763, EC 1.1.1.100). Catalysed by 3-oxoacyl-[acyl-carrier protein] reductase: fabG, M013TW_1222.
* (3R)-3-Hydroxyoctadecanoyl-[acyl-carrier protein] => (2E)-Octadecenoyl-[acp]. (3R)-3-Hydroxyoctadecanoyl-[acyl-carrier protein] <=> (2E)-Octadecenoyl-[acp] + H2O (R07764, EC 2.3.1.-, 4.2.1.-). Catalysed by 3-hydroxyacyl-[acyl-carrier-protein] dehydratase: fabZ.
* (2E)-Octadecenoyl-[acp] => Octadecanoyl-[acyl-carrier protein]. (2E)-Octadecenoyl-[acp] + NADH + H+ <=> Octadecanoyl-[acyl-carrier protein] + NAD+ (R07765, EC 1.3.1.9). Catalysed by enoyl-[acyl-carrier protein] reductase I: fabI.

The pathway described above: Fatty acid metabolism - Staphylococcus aureus subsp. aureus M013 (CA-MRSA)
KEGG pathway suu01212
Class: Pathway map

Modules complete in this genome
* beta-Oxidation, acyl-CoA synthesis (M00086)
* Fatty acid biosynthesis, initiation (M00082)
* Fatty acid biosynthesis, elongation (M00083)
